One subsystem of Caccovivens_sp930979925_corn_gapFilled_adapted (ParkinsonLab/Chicken_microbiome), a genome-scale metabolic model of an organism or community that the file does not name: 8 reactions and 5 genes.
The model file names no subsystems; reactions are grouped by the subsystem or pathway that their identifiers have in BiGG, VMH, KEGG or MetaCyc, so a group may be only a fragment of its pathway.

1. D-fructose-1,6-bisphosphate D-glyceraldehyde-3-phosphate-lyase (glycerone-phosphate-forming), EC 4.1.2.13, 4.1.2.7
   D-fructose-1,6-bisphosphate ⇌ Glyceraldehyde3-phosphate + Glycerone-phosphate  (cytosol)
   Genes: k141_34_898_35

2. D-glyceraldehyde-3-phosphate aldose-ketose-isomerase, EC 5.3.1.1
   Glyceraldehyde3-phosphate ⇌ Glycerone-phosphate  (cytosol)
   Genes: k141_140_8773_8048

3. Sedoheptulose 1,7-bisphosphate D-glyceraldehyde-3-phosphate-lyase, EC 4.1.2.13, 4.1.2.7
   Sedoheptulose 1,7-bisphosphate ⇌ Glycerone-phosphate + D-Erythrose4-phosphate  (cytosol)
   Genes: k141_34_898_35

4. D-Fructose 1-phosphate D-glyceraldehyde-3-phosphate-lyase, EC 4.1.2.13, 4.1.2.7
   D-fructose-1-phosphate ⇌ Glycerone-phosphate + D-Glyceraldehyde  (cytosol)
   Genes: k141_34_898_35

5. beta-D-fructose-1,6-bisphosphate D-glyceraldehyde-3-phosphate-lyase (glycerone-phosphate-forming), EC 4.1.2.13, 4.1.2.7
   1,6-di-O-phosphonato-beta-D-fructofuranose ⇌ Glyceraldehyde3-phosphate + Glycerone-phosphate  (cytosol)
   Genes: k141_34_898_35

6. D-Glyceraldehyde-3-phosphate:NAD+ oxidoreductase(phosphorylating), EC 1.2.1.12
   Phosphate + Glyceraldehyde3-phosphate + NAD ⇌ H+ + NADH + 1,3-Bisphospho-D-glycerate  (cytosol)
   Genes: k141_339_4485_5483

7. ATP:3-phospho-D-glycerate 1-phosphotransferase, EC 2.7.2.3
   ATP + 3-Phosphoglycerate ⇌ ADP + 1,3-Bisphospho-D-glycerate  (cytosol)
   Genes: k141_140_9957_8791

8. 2-Phospho-D-glycerate 2,3-phosphomutase, EC 5.4.2.12
   2-Phospho-D-glycerate ⇌ 3-Phosphoglycerate  (cytosol)
   Genes: k141_617_2171_690

Genes: k141_140_8773_8048, k141_339_4485_5483, k141_34_898_35, k141_140_9957_8791, k141_617_2171_690

Subsystem: gluconeogenesis I